Reactions with no subsystem in Bacillus sp. OxB-1 (part 1 of 2)
Subsystem of KBase model GCF_000829195.1, a genome-scale metabolic model of Bacillus sp. OxB-1. It holds 229 reactions and 211 genes.

- ATP + CoA + fa6 => PPi + AMP + fa6coa in the cytosol. FACOAL160(ISO) (EC 6.2.1.3), encoded by OXB_RS12880 and OXB_RS01615 and OXB_RS11410 and OXB_RS13130 and OXB_RS03205 and OXB_RS06075 and OXB_RS02900 and OXB_RS13455 and OXB_RS13075 and OXB_RS03185 and OXB_RS06515 and OXB_RS15970 and OXB_RS08565 and OXB_RS04370.
- fa6coa + 1-isohexadecanoyl-sn-glycerol 3-phosphate => CoA + H+ + 1,2-diisohexadecanoyl-sn-glycerol 3-phosphate in the cytosol. isohexadecanoyl-1-acylglycerol-3-phosphate O-acyltransferase (EC 2.3.1.51), encoded by OXB_RS11760.
- CTP + 1,2-diisohexadecanoyl-sn-glycerol 3-phosphate <=> PPi + H+ + CDP-1,2-diisohexadecanoylglycerol in the cytosol. isohexadecanoyl-phosphatidate cytidylyltransferase (EC 2.7.7.41), encoded by OXB_RS10560.
- L-Serine + CDP-1,2-diisohexadecanoylglycerol => CMP + 2 H+ + Diisohexadecanoylphosphatidylserine in the cytosol. isohexadecanoyl-CDPdiacylglycerol-serine O-phosphatidyltransferase (EC 2.7.8.8), encoded by OXB_RS11330.
- 2 H+ + Diisohexadecanoylphosphatidylserine <=> CO2 + Diisohexadecanoylphosphatidylethanolamine in the cytosol. isohexadecanoyl-phosphatidylserine decarboxylase (EC 4.1.1.65), encoded by OXB_RS11335.
- Glycerol-3-phosphate + CDP-1,2-diisohexadecanoylglycerol <=> CMP + Diisohexadecanoylphosphatidylglycerophosphate in the cytosol. isohexadecanoyl-CDPdiacylglycerol:sn-glycerol-3-phosphate 3-phosphatidyltransferase (EC 2.7.8.5), encoded by OXB_RS10735.
- ATP + 1,2-Diisohexadecanoyl-sn-glycerol <=> ADP + 1,2-diisohexadecanoyl-sn-glycerol 3-phosphate in the cytosol. isohexadecanoyl-Diacylglycerol kinase (EC 2.7.1.107), encoded by OXB_RS14705.
- Glycerol-3-phosphate + fa6coa => CoA + 1-isohexadecanoyl-sn-glycerol 3-phosphate in the cytosol. isohexadecanoyl-glycerol-3-phosphate O-acyltransferase (EC 2.3.1.15), encoded by OXB_RS13065 and OXB_RS06170 and OXB_RS10215.
- CoA + 2 H+ + 14-methyl-pentadecanoyl-ACP <=> fa6coa + ACP in the cytosol. 14-methyl-pentadecanoyl-ACP:[acyl-carrier-protein] transferase (EC 2.3.1.0), encoded by OXB_RS04145 and OXB_RS10220.
- CoA + Myristoyl-ACP <=> Myristoyl-CoA + ACP in the cytosol. [Acyl-carrier-protein] acetyltransferase, encoded by OXB_RS04145 and OXB_RS10220.
- Glycerol-3-phosphate + Myristoyl-CoA => CoA + 1-tetradecanoyl-sn-glycerol 3-phosphate in the cytosol. myristoyl-glycerol-3-phosphate O-acyltransferase (EC 2.3.1.15), encoded by OXB_RS06170 and OXB_RS10215 and OXB_RS13065.
- H+ + Myristoyl-CoA + 1-tetradecanoyl-sn-glycerol 3-phosphate => CoA + 1,2-ditetradecanoyl-sn-glycerol 3-phosphate in the cytosol. myristoyl-1-acylglycerol-3-phosphate O-acyltransferase (EC 2.3.1.51), encoded by OXB_RS11760.
- CoA + H+ + Octodecanoyl-ACP <=> strcoa + ACP in the cytosol. stearyl-ACP:[acyl-carrier-protein] transferase (EC 2.3.1.3), encoded by OXB_RS04145 and OXB_RS10220.
- H+ + strcoa + 1-octadecanoyl-sn-glycerol 3-phosphate => CoA + 1,2-dioctadecanoyl-sn-glycerol 3-phosphate in the cytosol. stearoyl-1-acylglycerol-3-phosphate O-acyltransferase (EC 2.3.1.51), encoded by OXB_RS11760.
- CoA + 2 H+ + 13-methyl-tetra-decanoyl-ACP <=> fa3coa + ACP in the cytosol. 13-methyl-tetra-decanoyl-ACP:[acyl-carrier-protein] transferase (EC 2.3.1.0), encoded by OXB_RS04145 and OXB_RS10220.
- Glycerol-3-phosphate + fa3coa => CoA + 1-isopentadecanoyl-sn-glycerol 3-phosphate in the cytosol. isopentadecanoyl-glycerol-3-phosphate O-acyltransferase (EC 2.3.1.15), encoded by OXB_RS06170 and OXB_RS10215 and OXB_RS13065.
- fa3coa + 1-isopentadecanoyl-sn-glycerol 3-phosphate => CoA + H+ + 1,2-diisopentadecanoyl-sn-glycerol 3-phosphate in the cytosol. isopentadecanoyl-1-acylglycerol-3-phosphate O-acyltransferase (EC 2.3.1.51), encoded by OXB_RS11760.
- ATP + 1,2-Diisopentadecanoyl-sn-glycerol <=> ADP + 1,2-diisopentadecanoyl-sn-glycerol 3-phosphate in the cytosol. isopentadecanoyl-Diacylglycerol kinase (EC 2.7.1.107), encoded by OXB_RS14705.
- CTP + 1,2-diisopentadecanoyl-sn-glycerol 3-phosphate <=> PPi + H+ + CDP-1,2-diisopentadecanoylglycerol in the cytosol. isopentadecanoyl-phosphatidate cytidylyltransferase (EC 2.7.7.41), encoded by OXB_RS10560.
- Glycerol-3-phosphate + CDP-1,2-diisopentadecanoylglycerol <=> CMP + Diisopentadecanoylphosphatidylglycerophosphate in the cytosol. isopentadecanoyl-CDPdiacylglycerol:sn-glycerol-3-phosphate 3-phosphatidyltransferase (EC 2.7.8.5), encoded by OXB_RS10735.
- L-Serine + CDP-1,2-diisopentadecanoylglycerol => CMP + 2 H+ + Diisopentadecanoylphosphatidylserine in the cytosol. isopentadecanoyl-CDPdiacylglycerol-serine O-phosphatidyltransferase (EC 2.7.8.8), encoded by OXB_RS11330.
- 2 H+ + Diisopentadecanoylphosphatidylserine <=> CO2 + Diisopentadecanoylphosphatidylethanolamine in the cytosol. isopentadecanoyl-phosphatidylserine decarboxylase (EC 4.1.1.65), encoded by OXB_RS11335.
- 2-Methylbutyryl-CoA + ACP <=> CoA + H+ + 2-methylbutyryl-ACP in the cytosol. 2-methylbutanoyl-CoA:[acyl-carrier-protein] transferase (EC 2.3.1.0), encoded by OXB_RS04145 and OXB_RS10220.
- Malonyl-acyl-carrierprotein- + 2-methylbutyryl-ACP => CO2 + ACP + 4-methyl-3-oxo-hexanoyl-ACP in the cytosol. 4-methyl-3-oxo-hexanoyl-ACP:malonyl-[acyl-carrier-protein] C-acyltransferase (decarboxylating) (EC 2.3.1.0), encoded by OXB_RS09200 and OXB_RS13120 and OXB_RS09205.
- Isobutyryl-CoA + ACP <=> CoA + H+ + isobutyryl-ACP in the cytosol. 2-methylpropionyl-CoA:[acyl-carrier-protein] transferase (EC 2.3.1.0), encoded by OXB_RS04145 and OXB_RS10220.
- Malonyl-acyl-carrierprotein- + isobutyryl-ACP => CO2 + ACP + 4-methyl-3-oxo-pentanoyl-ACP in the cytosol. 2-methylpropionyl-ACP:malonyl-[acyl-carrier-protein] C-acyltransferase (decarboxylating) (EC 2.3.1.0), encoded by OXB_RS09200 and OXB_RS13120 and OXB_RS09205.
- CoA + 2 H+ + 14-methyl-hexa-decanoyl-ACP <=> fa12coa + ACP in the cytosol. 14-methyl-hexa-decanoyl-ACP:[acyl-carrier-protein] transferase (EC 2.3.1.0), encoded by OXB_RS04145 and OXB_RS10220.
- fa12coa + 1-anteisoheptadecanoyl-sn-glycerol 3-phosphate => CoA + H+ + 1,2-dianteisoheptadecanoyl-sn-glycerol 3-phosphate in the cytosol. anteisoheptadecanoyl-1-acylglycerol-3-phosphate O-acyltransferase (EC 2.3.1.51), encoded by OXB_RS11760.
- ATP + 1,2-Dianteisoheptadecanoyl-sn-glycerol <=> ADP + 1,2-dianteisoheptadecanoyl-sn-glycerol 3-phosphate in the cytosol. anteisoheptadecanoyl-Diacylglycerol kinase (EC 2.7.1.107), encoded by OXB_RS14705.
- CTP + 1,2-dianteisoheptadecanoyl-sn-glycerol 3-phosphate <=> PPi + H+ + CDP-1,2-dianteisoheptadecanoylglycerol in the cytosol. anteisoheptadecanoyl-phosphatidate cytidylyltransferase (EC 2.7.7.41), encoded by OXB_RS10560.
- L-Serine + CDP-1,2-dianteisoheptadecanoylglycerol => CMP + 2 H+ + Dianteisoheptadecanoylphosphatidylserine in the cytosol. anteisoheptadecanoyl-CDPdiacylglycerol-serine O-phosphatidyltransferase (EC 2.7.8.8), encoded by OXB_RS11330.
- 2 H+ + Dianteisoheptadecanoylphosphatidylserine <=> CO2 + Dianteisoheptadecanoylphosphatidylethanolamine in the cytosol. anteisoheptadecanoyl-phosphatidylserine decarboxylase (EC 4.1.1.65), encoded by OXB_RS11335.
- 41.2914 ATP + 0.00793966 NAD + 0.00793966 NADP + 0.00793966 CoA + 0.00793966 FAD + 0.00793966 Pyridoxal phosphate + 0.00793966 S-Adenosyl-L-methionine + 0.261005 L-Glutamate + 0.00793966 Heme + 0.00793966 Mn2+ + 0.409331 Glycine + 0.00793966 Zn2+ + 0.267561 L-Alanine + 0.0424026 GTP + 0.323695 L-Lysine + 0.148326 L-Aspartate + 0.00793966 GSH + 0.00793966 Sulfate + 0.193398 L-Arginine + 0.0261242 CTP + 0.261005 L-Glutamine + 0.216753 L-Serine + 0.00793966 TPP + 0.00793966 Cu2+ + 0.113498 L-Methionine + 0.0282247 UTP + 0.00793966 Ca2+ + 0.0544956 L-Tryptophan + 0.176189 L-Phenylalanine + 41.257 H+ + 0.11104 L-Tyrosine + 0.056954 L-Cysteine + 0.00793966 Tetrahydrofolate + 0.00793966 Cl- + 0.34746 L-Leucine + 0.0140282 dATP + 0.00793966 Putrescine + 0.0819482 L-Histidine + 0.161028 L-Proline + 0.148326 L-Asparagine + 0.00793966 Co2+ + 0.307716 L-Valine + 0.186842 L-Threonine + 0.00793966 Calomide + 0.00793966 10-Formyltetrahydrofolate + 0.00793966 K+ + 0.00793966 Riboflavin + 0.0128458 dGTP + 0.00793966 Mg + 0.00793966 Spermidine + 0.270429 L-Isoleucine + 0.00793966 5-Methyltetrahydrofolate + 0.0128458 dCTP + 0.0140282 TTP + 0.00793966 Siroheme + 0.00180606 Bactoprenyl diphosphate + 0.00793966 Fe2+ + 0.00793966 fe3 + 0.00180606 tcam + 0.00793966 ACP + 0.00793966 2-Demethylmenaquinone 8 + 0.00793966 Menaquinone 8 + 0.00858713 phosphatidylethanolamine dioctadecanoyl + 0.00858713 Phosphatidylglycerol dioctadecanoyl + 0.00793966 Ubiquinone-8 + 0.00180606 Peptidoglycan polymer (n subunits) + 0.00180606 glycerol teichoic acid (n=45), linked, unsubstituted + 0.00180606 glycerol teichoic acid (n=45), linked, D-ala substituted + 0.00180606 glycerol teichoic acid (n=45), linked, glucose substituted + 0.00858713 Diisoheptadecanoylphosphatidylethanolamine + 0.00858713 Dianteisoheptadecanoylphosphatidylethanolamine + 0.00858713 Diisoheptadecanoylphosphatidylglycerol + 0.00858713 Dianteisoheptadecanoylphosphatidylglycerol + 0.00180606 Stearoyllipoteichoic acid (n=24), linked, unsubstituted + 0.00180606 Isoheptadecanoyllipoteichoic acid (n=24), linked, unsubstituted + 0.00180606 Anteisoheptadecanoyllipoteichoic acid (n=24), linked, unsubstituted + 0.00180606 Stearoyllipoteichoic acid (n=24), linked, glucose substituted + 0.00180606 Isoheptadecanoyllipoteichoic acid (n=24), linked, glucose substituted + 0.00180606 Anteisoheptadecanoyllipoteichoic acid (n=24), linked, glucose substituted + 0.00180606 Stearoyllipoteichoic acid (n=24), linked, N-acetyl-D-glucosamine + 0.00180606 Isoheptadecanoyllipoteichoic acid (n=24), linked, N-acetyl-D-glucosamine + 0.00180606 Anteisoheptadecanoyllipoteichoic acid (n=24), linked, N-acetyl-D-glucosamine + 0.00180606 Stearoyllipoteichoic acid (n=24), linked, D-alanine substituted + 0.00180606 Isoheptadecanoyllipoteichoic acid (n=24), linked, D-alanine substituted + 0.00180606 Anteisoheptadecanoyllipoteichoic acid (n=24), linked, D-alanine substituted + 0.00858713 Stearoylcardiolipin (B. subtilis) + 0.00858713 Isoheptadecanoylcardiolipin (B. subtilis) + 0.00858713 Anteisoheptadecanoylcardiolipin (B. subtilis) + Protein biosynthesis + DNA replication + RNA transcription => 45.354 H2O + 41.257 ADP + 41.2491 Phosphate + 0.184894 PPi + 0.00793966 Dimethylbenzimidazole + 0.00793966 Cobinamide + Biomass + 0.00793966 apo-ACP + 0.00722423 Peptidoglycan polymer (n-1 subunits) in the cytosol. GramPositiveBiomass auto biomass, no gene assigned.
- Undecaprenyl-diphospho-N-acetylmuramoyl--N-acetylglucosamine-L-ala-D-glu-meso-2-6-diaminopimeloyl-D-ala-D-ala + Peptidoglycan polymer (n-1 subunits) <=> Bactoprenyl diphosphate + Peptidoglycan polymer (n subunits) in the cytosol. Peptidoglycan subunit synthesis, encoded by OXB_RS00285 and OXB_RS16470 and OXB_RS07190 and OXB_RS11980.
- Prenol-45n teichoic acid-alanine substituted + Peptidoglycan polymer (n-1 subunits) => H+ + Undecaprenylphosphate + glycerol teichoic acid (n=45), linked, D-ala substituted in the cytosol. Teichoic acid (D-alanine substituted) export (EC 3.6.3.40), no gene assigned.
- Prenol-45n teichoic acid-glucose substituted + Peptidoglycan polymer (n-1 subunits) => H+ + Undecaprenylphosphate + glycerol teichoic acid (n=45), linked, glucose substituted in the cytosol. Teichoic acid (glucose substituted) export (EC 3.6.3.40), no gene assigned.
- Prenol-45n teichoic acid + Peptidoglycan polymer (n-1 subunits) => H+ + Undecaprenylphosphate + glycerol teichoic acid (n=45), linked, unsubstituted in the cytosol. Teichoic acid (unsubstituted) export (EC 3.6.3.40), no gene assigned.
- Glycerol-3-phosphate + CDP-1,2-dianteisoheptadecanoylglycerol <=> CMP + Dianteisoheptadecanoylphosphatidylglycerophosphate in the cytosol. anteisoheptadecanoyl-CDPdiacylglycerol:sn-glycerol-3-phosphate 3-phosphatidyltransferase (EC 2.7.8.5), encoded by OXB_RS10735.
- H2O + Dianteisoheptadecanoylphosphatidylglycerophosphate => Phosphate + H+ + Dianteisoheptadecanoylphosphatidylglycerol in the cytosol. anteisoheptadecanoyl-Phosphatidylglycerophosphate phosphohydrolase (EC 3.1.3.27), no gene assigned.
- 2 Dianteisoheptadecanoylphosphatidylglycerol <=> Glycerol + Anteisoheptadecanoylcardiolipin (B. subtilis) in the cytosol. anteisoheptadecanoyl-cardiolipin synthase, encoded by OXB_RS02650.
- 2 Phosphatidylglycerol dioctadecanoyl <=> Glycerol + Stearoylcardiolipin (B. subtilis) in the cytosol. stearoyl-cardiolipin synthase, encoded by OXB_RS02650.
- 2 Diisoheptadecanoylphosphatidylglycerol <=> Glycerol + Isoheptadecanoylcardiolipin (B. subtilis) in the cytosol. isoheptadecanoyl-cardiolipin synthase, encoded by OXB_RS02650.
- 2 Phosphatidylglycerol ditetradecanoyl <=> Glycerol + Myristoylcardiolipin (B. subtilis) in the cytosol. myristoyl-cardiolipin synthase, encoded by OXB_RS02650.
- 2 Diisohexadecanoylphosphatidylglycerol <=> Glycerol + Isohexadecanoylcardiolipin (B. subtilis) in the cytosol. isohexadecanoyl-cardiolipin synthase, encoded by OXB_RS02650.
- 2 Diisopentadecanoylphosphatidylglycerol <=> Glycerol + Isopentadecanoylcardiolipin (B. subtilis) in the cytosol. isopentadecanoyl-cardiolipin synthase, encoded by OXB_RS02650.
- 2 Phosphatidylglycerol dihexadecanoyl <=> Glycerol + Palmitoylcardiolipin (B. subtilis) in the cytosol. palmitoyl-cardiolipin synthase, encoded by OXB_RS02650.
- 2 Diisotetradecanoylphosphatidylglycerol <=> Glycerol + Isotetradecanoylcardiolipin (B. subtilis) in the cytosol. isotetradecanoyl-cardiolipin synthase, encoded by OXB_RS02650.
- 2 Dianteisopentadecanoylphosphatidylglycerol <=> Glycerol + Anteisopentadecanoylcardiolipin (B. subtilis) in the cytosol. anteisopentadecanoyl-cardiolipin synthase, encoded by OXB_RS02650.
- Glycerol-3-phosphate + fa12coa => CoA + 1-anteisoheptadecanoyl-sn-glycerol 3-phosphate in the cytosol. anteisoheptadecanoyl-glycerol-3-phosphate O-acyltransferase (EC 2.3.1.15), encoded by OXB_RS06170 and OXB_RS10215 and OXB_RS13065.
- CoA + 2 H+ + 12-methyl-tetra-decanoyl-ACP <=> fa4coa + ACP in the cytosol. 12-methyl-tetra-decanoyl-ACP:[acyl-carrier-protein] transferase (EC 2.3.1.0), encoded by OXB_RS04145 and OXB_RS10220.
- Glycerol-3-phosphate + fa4coa => CoA + 1-anteisopentadecanoyl-sn-glycerol 3-phosphate in the cytosol. anteisopentadecanoyl-glycerol-3-phosphate O-acyltransferase (EC 2.3.1.15), encoded by OXB_RS06170 and OXB_RS10215 and OXB_RS13065.
- fa4coa + 1-anteisopentadecanoyl-sn-glycerol 3-phosphate => CoA + H+ + 1,2-dianteisopentadecanoyl-sn-glycerol 3-phosphate in the cytosol. anteisopentadecanoyl-1-acylglycerol-3-phosphate O-acyltransferase (EC 2.3.1.51), encoded by OXB_RS11760.
- CTP + 1,2-dianteisopentadecanoyl-sn-glycerol 3-phosphate <=> PPi + H+ + CDP-1,2-dianteisopentadecanoylglycerol in the cytosol. anteisopentadecanoyl-phosphatidate cytidylyltransferase (EC 2.7.7.41), encoded by OXB_RS10560.
- L-Serine + CDP-1,2-dianteisopentadecanoylglycerol => CMP + 2 H+ + Dianteisopentadecanoylphosphatidylserine in the cytosol. anteisopentadecanoyl-CDPdiacylglycerol-serine O-phosphatidyltransferase (EC 2.7.8.8), encoded by OXB_RS11330.
- 2 H+ + Dianteisopentadecanoylphosphatidylserine <=> CO2 + Dianteisopentadecanoylphosphatidylethanolamine in the cytosol. anteisopentadecanoyl-phosphatidylserine decarboxylase (EC 4.1.1.65), encoded by OXB_RS11335.
- Glycerol-3-phosphate + CDP-1,2-dianteisopentadecanoylglycerol <=> CMP + Dianteisopentadecanoylphosphatidylglycerophosphate in the cytosol. anteisopentadecanoyl-CDPdiacylglycerol:sn-glycerol-3-phosphate 3-phosphatidyltransferase (EC 2.7.8.5), encoded by OXB_RS10735.
- ATP + 1,2-Dianteisopentadecanoyl-sn-glycerol <=> ADP + 1,2-dianteisopentadecanoyl-sn-glycerol 3-phosphate in the cytosol. anteisopentadecanoyl-Diacylglycerol kinase (EC 2.7.1.107), encoded by OXB_RS14705.
- CoA + 2 H+ + 12-methyl-tridecanoyl-ACP <=> fa1coa + ACP in the cytosol. 12-methyl-tridecanoyl-ACP:[acyl-carrier-protein] transferase (EC 2.3.1.0), encoded by OXB_RS04145 and OXB_RS10220.
- fa1coa + 1-isotetradecanoyl-sn-glycerol 3-phosphate => CoA + H+ + 1,2-diisotetradecanoyl-sn-glycerol 3-phosphate in the cytosol. isotetradecanoyl-1-acylglycerol-3-phosphate O-acyltransferase (EC 2.3.1.51), encoded by OXB_RS11760.
- CTP + 1,2-diisotetradecanoyl-sn-glycerol 3-phosphate <=> PPi + H+ + CDP-1,2-diisotetradecanoylglycerol in the cytosol. isotetradecanoyl-phosphatidate cytidylyltransferase (EC 2.7.7.41), encoded by OXB_RS10560.
- L-Serine + CDP-1,2-diisotetradecanoylglycerol => CMP + 2 H+ + Diisotetradecanoylphosphatidylserine in the cytosol. isotetradecanoyl-CDPdiacylglycerol-serine O-phosphatidyltransferase (EC 2.7.8.8), encoded by OXB_RS11330.
- 2 H+ + Diisotetradecanoylphosphatidylserine <=> CO2 + Diisotetradecanoylphosphatidylethanolamine in the cytosol. isotetradecanoyl-phosphatidylserine decarboxylase (EC 4.1.1.65), encoded by OXB_RS11335.
- Glycerol-3-phosphate + CDP-1,2-diisotetradecanoylglycerol <=> CMP + Diisotetradecanoylphosphatidylglycerophosphate in the cytosol. isotetradecanoyl-CDPdiacylglycerol:sn-glycerol-3-phosphate 3-phosphatidyltransferase (EC 2.7.8.5), encoded by OXB_RS10735.
- ATP + 1,2-Diisotetradecanoyl-sn-glycerol <=> ADP + 1,2-diisotetradecanoyl-sn-glycerol 3-phosphate in the cytosol. isotetradecanoyl-Diacylglycerol kinase (EC 2.7.1.107), encoded by OXB_RS14705.
- Glycerol-3-phosphate + fa1coa => CoA + 1-isotetradecanoyl-sn-glycerol 3-phosphate in the cytosol. isotetradecanoyl-glycerol-3-phosphate O-acyltransferase (EC 2.3.1.15), encoded by OXB_RS06170 and OXB_RS10215 and OXB_RS13065.
- CoA + 2 H+ + 15-methyl-hexa-decanoyl-ACP <=> fa11coa + ACP in the cytosol. 15-methyl-hexa-decanoyl-ACP:[acyl-carrier-protein] transferase (EC 2.3.1.0), encoded by OXB_RS04145 and OXB_RS10220.
- Glycerol-3-phosphate + fa11coa => CoA + 1-isoheptadecanoyl-sn-glycerol 3-phosphate in the cytosol. isoheptadecanoyl-glycerol-3-phosphate O-acyltransferase (EC 2.3.1.15), encoded by OXB_RS13065 and OXB_RS06170 and OXB_RS10215.
- fa11coa + 1-isoheptadecanoyl-sn-glycerol 3-phosphate => CoA + H+ + 1,2-diisoheptadecanoyl-sn-glycerol 3-phosphate in the cytosol. isoheptadecanoyl-1-acylglycerol-3-phosphate O-acyltransferase (EC 2.3.1.51), encoded by OXB_RS11760.
- ATP + 1,2-Diisoheptadecanoyl-sn-glycerol <=> ADP + 1,2-diisoheptadecanoyl-sn-glycerol 3-phosphate in the cytosol. isoheptadecanoyl-Diacylglycerol kinase (EC 2.7.1.107), encoded by OXB_RS14705.
- CTP + 1,2-diisoheptadecanoyl-sn-glycerol 3-phosphate <=> PPi + H+ + CDP-1,2-diisoheptadecanoylglycerol in the cytosol. isoheptadecanoyl-phosphatidate cytidylyltransferase (EC 2.7.7.41), encoded by OXB_RS10560.
- L-Serine + CDP-1,2-diisoheptadecanoylglycerol => CMP + 2 H+ + Diisoheptadecanoylphosphatidylserine in the cytosol. isoheptadecanoyl-CDPdiacylglycerol-serine O-phosphatidyltransferase (EC 2.7.8.8), encoded by OXB_RS11330.
- 2 H+ + Diisoheptadecanoylphosphatidylserine <=> CO2 + Diisoheptadecanoylphosphatidylethanolamine in the cytosol. isoheptadecanoyl-phosphatidylserine decarboxylase (EC 4.1.1.65), encoded by OXB_RS11335.
- Glycerol-3-phosphate + CDP-1,2-diisoheptadecanoylglycerol <=> CMP + Diisoheptadecanoylphosphatidylglycerophosphate in the cytosol. isoheptadecanoyl-CDPdiacylglycerol:sn-glycerol-3-phosphate 3-phosphatidyltransferase (EC 2.7.8.5), encoded by OXB_RS10735.
- H2O + Diisoheptadecanoylphosphatidylglycerophosphate => Phosphate + H+ + Diisoheptadecanoylphosphatidylglycerol in the cytosol. isoheptadecanoyl-Phosphatidylglycerophosphate phosphohydrolase (EC 3.1.3.27), no gene assigned.
- Isovaleryl-CoA + ACP <=> CoA + H+ + isovaleryl-ACP in the cytosol. 3-methylbutanoyl-CoA:[acyl-carrier-protein] transferase (EC 2.3.1.0), encoded by OXB_RS04145 and OXB_RS10220.
- Malonyl-acyl-carrierprotein- + isovaleryl-ACP => CO2 + ACP + 5-methyl-3-oxo-hexanoyl-ACP in the cytosol. 3-methylbutanoyl-ACP:malonyl-[acyl-carrier-protein] C-acyltransferase (decarboxylating) (EC 2.3.1.0), encoded by OXB_RS09200 and OXB_RS13120 and OXB_RS09205.
- NADPH + H+ + 5-methyl-3-oxo-hexanoyl-ACP <=> NADP + 5-methyl-3-hydroxy-hexanoyl-ACP in the cytosol. 5-methyl-3-oxo-hexanoyl-ACP:NADP+ oxidoreductase (EC 1.1.1.0), encoded by OXB_RS15775 and OXB_RS08995 and OXB_RS10225 and OXB_RS13080 and OXB_RS04110 and OXB_RS17685 and OXB_RS04745 and OXB_RS06080 and OXB_RS06085.
- 5-methyl-3-hydroxy-hexanoyl-ACP => H2O + 5-methyl-trans-hex-2-enoyl-ACP in the cytosol. 5-methyl-3-hydroxy-hexanoyl-ACP hydro-lyase (EC 4.2.1.0), no gene assigned.
- NADH + H+ + 5-methyl-trans-hex-2-enoyl-ACP => NAD + 5-methyl-hexanoyl-ACP in the cytosol. 5-methyl-trans-hex-2-enoyl-ACP:NAD+ oxidoreductase (A-specific) (EC 1.3.1.0), encoded by OXB_RS17690.
- Malonyl-acyl-carrierprotein- + 5-methyl-hexanoyl-ACP => CO2 + ACP + 7-methyl-3-oxo-octanoyl-ACP in the cytosol. 5-methyl-hexanoyl-ACP:malonyl-[acyl-carrier-protein] C-acyltransferase (decarboxylating) (EC 2.3.1.0), encoded by OXB_RS09200 and OXB_RS13120 and OXB_RS09205.
- NADPH + H+ + 7-methyl-3-oxo-octanoyl-ACP <=> NADP + 7-methyl-3-hydroxy-octanoyl-ACP in the cytosol. 7-methyl-3-oxo-octanoyl-ACP:NADP+ oxidoreductase (EC 1.1.1.0), encoded by OXB_RS15775 and OXB_RS08995 and OXB_RS10225 and OXB_RS13080 and OXB_RS04110 and OXB_RS17685 and OXB_RS04745 and OXB_RS06080 and OXB_RS06085.
- 7-methyl-3-hydroxy-octanoyl-ACP => H2O + 7-methyl-trans-oct-2-enoyl-ACP in the cytosol. 7-methyl-3-hydroxy-octanoyl-ACP hydro-lyase (EC 4.2.1.0), no gene assigned.
- NADH + H+ + 7-methyl-trans-oct-2-enoyl-ACP => NAD + 7-methyl-octanoyl-ACP in the cytosol. 7-methyl-trans-oct-2-enoyl-ACP:NAD+ oxidoreductase (A-specific) (EC 1.3.1.0), encoded by OXB_RS17690.
- Malonyl-acyl-carrierprotein- + 7-methyl-octanoyl-ACP => CO2 + ACP + 9-methyl-3-oxo-decanoyl-ACP in the cytosol. 7-methyl-octanoyl-ACP:malonyl-[acyl-carrier-protein] C-acyltransferase (decarboxylating) (EC 2.3.1.0), encoded by OXB_RS09200 and OXB_RS13120 and OXB_RS09205.
- NADPH + H+ + 9-methyl-3-oxo-decanoyl-ACP <=> NADP + 9-methyl-3-hydroxy-decanoyl-ACP in the cytosol. 9-methyl-3-oxo-decanoyl-ACP:NADP+ oxidoreductase (EC 1.1.1.0), encoded by OXB_RS15775 and OXB_RS08995 and OXB_RS10225 and OXB_RS04110 and OXB_RS13080 and OXB_RS17685 and OXB_RS04745 and OXB_RS06080 and OXB_RS06085.
- 9-methyl-3-hydroxy-decanoyl-ACP => H2O + 9-methyl-trans-dec-2-enoyl-ACP in the cytosol. 9-methyl-3-hydroxy-decanoyl-ACP hydro-lyase (EC 4.2.1.0), no gene assigned.
- NADH + H+ + 9-methyl-trans-dec-2-enoyl-ACP => NAD + 9-methyl-decanoyl-ACP in the cytosol. 9-methyl-trans-dec-2-enoyl-ACP:NAD+ oxidoreductase (A-specific) (EC 1.3.1.0), encoded by OXB_RS17690.
- Malonyl-acyl-carrierprotein- + 9-methyl-decanoyl-ACP => CO2 + ACP + 11-methyl-3-oxo-dodecanoyl-ACP in the cytosol. 9-methyl-decanoyl-ACP:malonyl-[acyl-carrier-protein] C-acyltransferase (decarboxylating) (EC 2.3.1.0), encoded by OXB_RS09200 and OXB_RS13120 and OXB_RS09205.
- NADPH + H+ + 11-methyl-3-oxo-dodecanoyl-ACP <=> NADP + 11-methyl-3-hydroxy-dodecanoyl-ACP in the cytosol. 11-methyl-3-oxo-dodecanoyl-ACP:NADP+ oxidoreductase (EC 1.1.1.0), encoded by OXB_RS15775 and OXB_RS08995 and OXB_RS04110 and OXB_RS17685 and OXB_RS13080 and OXB_RS10225 and OXB_RS04745 and OXB_RS06080 and OXB_RS06085.
- 11-methyl-3-hydroxy-dodecanoyl-ACP => H2O + 11-methyl-trans-dodec-2-enoyl-ACP in the cytosol. 11-methyl-3-hydroxy-dodecanoyl-ACP hydro-lyase (EC 4.2.1.0), no gene assigned.
- NADH + H+ + 11-methyl-trans-dodec-2-enoyl-ACP => NAD + 11-methyl-dodecanoyl-ACP in the cytosol. 11-methyl-trans-dodec-2-enoyl-ACP:NAD+ oxidoreductase (A-specific) (EC 1.3.1.0), encoded by OXB_RS17690.
- Malonyl-acyl-carrierprotein- + 11-methyl-dodecanoyl-ACP => CO2 + ACP + 13-methyl-3-oxo-tetra-decanoyl-ACP in the cytosol. 11-methyl-dodecanoyl-ACP:malonyl-[acyl-carrier-protein] C-acyltransferase (decarboxylating) (EC 2.3.1.0), encoded by OXB_RS09200 and OXB_RS13120 and OXB_RS09205.
- NADPH + H+ + 13-methyl-3-oxo-tetra-decanoyl-ACP <=> NADP + 13-methyl-3-hydroxy-tetra-decanoyl-ACP in the cytosol. 13-methyl-3-oxo-tetra-decanoyl-ACP:NADP+ oxidoreductase (EC 1.1.1.0), encoded by OXB_RS15775 and OXB_RS08995 and OXB_RS04110 and OXB_RS17685 and OXB_RS10225 and OXB_RS13080 and OXB_RS04745 and OXB_RS06080 and OXB_RS06085.
- 13-methyl-3-hydroxy-tetra-decanoyl-ACP => H2O + 13-methyl-trans-tetra-dec-2-enoyl-ACP in the cytosol. 13-methyl-3-hydroxy-tetra-decanoyl-ACP hydro-lyase (EC 4.2.1.0), no gene assigned.
- NADH + H+ + 13-methyl-trans-tetra-dec-2-enoyl-ACP => NAD + 13-methyl-tetra-decanoyl-ACP in the cytosol. 13-methyl-trans-tetra-dec-2-enoyl-ACP:NAD+ oxidoreductase (A-specific) (EC 1.3.1.0), encoded by OXB_RS17690.
- Malonyl-acyl-carrierprotein- + 13-methyl-tetra-decanoyl-ACP => CO2 + ACP + 15-methyl-3-oxo-hexa-decanoyl-ACP in the cytosol. 13-methyl-tetra-decanoyl-ACP:malonyl-[acyl-carrier-protein] C-acyltransferase (decarboxylating) (EC 2.3.1.0), encoded by OXB_RS09200 and OXB_RS13120 and OXB_RS09205.
- NADPH + H+ + 15-methyl-3-oxo-hexa-decanoyl-ACP <=> NADP + 15-methyl-3-hydroxy-hexa-decanoyl-ACP in the cytosol. 15-methyl-3-oxo-hexa-decanoyl-ACP:NADP+ oxidoreductase (EC 1.1.1.0), encoded by OXB_RS15775 and OXB_RS08995 and OXB_RS10225 and OXB_RS13080 and OXB_RS17685 and OXB_RS04110 and OXB_RS04745 and OXB_RS06080 and OXB_RS06085.
- 15-methyl-3-hydroxy-hexa-decanoyl-ACP => H2O + 15-methyl-trans-hexa-dec-2-enoyl-ACP in the cytosol. 15-methyl-3-hydroxy-hexa-decanoyl-ACP hydro-lyase (EC 4.2.1.0), no gene assigned.
- NADH + H+ + 15-methyl-trans-hexa-dec-2-enoyl-ACP => NAD + 15-methyl-hexa-decanoyl-ACP in the cytosol. 15-methyl-trans-hexa-dec-2-enoyl-ACP:NAD+ oxidoreductase (A-specific) (EC 1.3.1.0), encoded by OXB_RS17690.
- NADPH + H+ + 4-methyl-3-oxo-pentanoyl-ACP <=> NADP + 4-methyl-3-hydroxy-pentanoyl-ACP in the cytosol. 4-methyl-3-oxo-pentanoyl-ACP:NADP+ oxidoreductase (EC 1.1.1.0), encoded by OXB_RS15775 and OXB_RS08995 and OXB_RS10225 and OXB_RS13080 and OXB_RS04110 and OXB_RS17685 and OXB_RS04745 and OXB_RS06080 and OXB_RS06085.
- NADPH + H+ + 4-methyl-3-oxo-hexanoyl-ACP <=> NADP + 4-methyl-3-hydroxy-hexanoyl-ACP in the cytosol. 4-methyl-3-oxo-hexanoyl-ACP:NADP+ oxidoreductase (EC 1.1.1.0), encoded by OXB_RS15775 and OXB_RS08995 and OXB_RS04110 and OXB_RS17685 and OXB_RS13080 and OXB_RS10225 and OXB_RS04745 and OXB_RS06080 and OXB_RS06085.
- 4-methyl-3-hydroxy-hexanoyl-ACP => H2O + 4-methyl-trans-hex-2-enoyl-ACP in the cytosol. 4-methyl-3-hydroxy-hexanoyl-ACP hydro-lyase (EC 4.2.1.0), no gene assigned.
- NADH + H+ + 4-methyl-trans-hex-2-enoyl-ACP => NAD + 4-methyl-hexanoyl-ACP in the cytosol. 4-methyl-trans-hex-2-enoyl-ACP:NAD+ oxidoreductase (A-specific) (EC 1.3.1.0), encoded by OXB_RS17690.
- Malonyl-acyl-carrierprotein- + 4-methyl-hexanoyl-ACP => CO2 + ACP + 6-methyl-3-oxo-octanoyl-ACP in the cytosol. 4-methyl-hexanoyl-ACP:malonyl-[acyl-carrier-protein] C-acyltransferase (decarboxylating) (EC 2.3.1.0), encoded by OXB_RS09200 and OXB_RS13120 and OXB_RS09205.
- NADPH + H+ + 6-methyl-3-oxo-octanoyl-ACP <=> NADP + 6-methyl-3-hydroxy-octanoyl-ACP in the cytosol. 6-methyl-3-oxo-octanoyl-ACP:NADP+ oxidoreductase (EC 1.1.1.0), encoded by OXB_RS15775 and OXB_RS08995 and OXB_RS10225 and OXB_RS04110 and OXB_RS13080 and OXB_RS17685 and OXB_RS04745 and OXB_RS06080 and OXB_RS06085.
- 6-methyl-3-hydroxy-octanoyl-ACP => H2O + 6-methyl-trans-oct-2-enoyl-ACP in the cytosol. 6-methyl-3-hydroxy-octanoyl-ACP hydro-lyase (EC 4.2.1.0), no gene assigned.
- NADH + H+ + 6-methyl-trans-oct-2-enoyl-ACP => NAD + 6-methyl-octanoyl-ACP in the cytosol. 6-methyl-trans-oct-2-enoyl-ACP:NAD+ oxidoreductase (A-specific) (EC 1.3.1.0), encoded by OXB_RS17690.
- Malonyl-acyl-carrierprotein- + 6-methyl-octanoyl-ACP => CO2 + ACP + 8-methyl-3-oxo-decanoyl-ACP in the cytosol. 6-methyl-octanoyl-ACP:malonyl-[acyl-carrier-protein] C-acyltransferase (decarboxylating) (EC 2.3.1.0), encoded by OXB_RS09200 and OXB_RS13120 and OXB_RS09205.
- NADPH + H+ + 8-methyl-3-oxo-decanoyl-ACP <=> NADP + 8-methyl-3-hydroxy-decanoyl-ACP in the cytosol. 8-methyl-3-oxo-decanoyl-ACP:NADP+ oxidoreductase (EC 1.1.1.0), encoded by OXB_RS15775 and OXB_RS08995 and OXB_RS10225 and OXB_RS13080 and OXB_RS04110 and OXB_RS17685 and OXB_RS04745 and OXB_RS06080 and OXB_RS06085.
- 8-methyl-3-hydroxy-decanoyl-ACP => H2O + 8-methyl-trans-dec-2-enoyl-ACP in the cytosol. 8-methyl-3-hydroxy-decanoyl-ACP hydro-lyase (EC 4.2.1.0), no gene assigned.